# Cardiolipin Biosynthesis CL(12:0/15:1(9Z)/16:1(9Z)/25:1(9Z)) (PW007102)

Organism: Saccharomyces cerevisiae S288C
Source: YMDB

## Proteins
Probable 1-acyl-sn-glycerol-3-phosphate acyltransferase (SLC1, YDL052C, P33333); Glycerol-3-phosphate O-acyltransferase 1 (GPT1, YBL011W, P32784); Glycerol-3-phosphate O-acyltransferase 2 (GPT2, YKR067W, P36148); Lysophospholipid acyltransferase (ALE1, YOR175C, Q08548); CDP-diacylglycerol--glycerol-3-phosphate 3-phosphatidyltransferase (PGS1, YCL004W, P25578); Phosphatidate cytidylyltransferase (CDS1, YBR029C, P38221); Cardiolipin synthase (CRD1, YDL142C, Q07560); Lipase 5 (TGL5, YOR081C, Q12043); Lipase 4 (TGL4, YKR089C, P36165); Phosphatidylglycerophosphatase GEP4, mitochondrial (GEP4, YHR100C, P38812); Taz1p (N1NWI7); Cld1p (N1P9W4); Mitochondrial distribution and morphology protein 35 (MDM35, YKL053C-A, O60200); Mitochondrial distribution and morphology protein 10 (MDM10, YAL010C, P18409); Maintenance of mitochondrial morphology protein 1 (MMM1, YLL006W, P41800); Mitochondrial distribution and morphology protein 34 (MDM34, YGL219C, P53083); Phosphatidate cytidylyltransferase, mitochondrial (TAM41, YGR046W, P53230); Protein UPS1, mitochondrial (UPS1, YLR193C, Q05776); Lysophosphatidic acid:oleoyl-CoA acyltransferase 1 (LOA1, YPR139C, Q06508); Mitochondrial distribution and morphology protein 12 (MDM12, YOL009C, Q92328)

## Metabolites
Coenzyme A; Glycerol 3-phosphate; Pyrophosphate; LPA(16:0/0:0); Cytidine triphosphate; Palmityl-CoA; Dihydroxyacetone phosphate; Cytidine monophosphate; NADPH; NADP; hexadec-2-enoyl-CoA; palmitoyl-CoA; hydron; water; phosphate; PA(16:0/16:1(9Z)); CL(12:0/15:1(9Z)/16:1(9Z)/25:1(9Z)); 1-MLCL(0:0/12:0/15:1(9Z)/16:1(9Z)); 2-MLCL(12:0/15:1(9Z)/16:1(9Z)/0:0); CDP-DG(12:0/15:1(9Z)); CDP-DG(16:1(9Z)/25:1(9Z)); PA(12:0/15:1(9Z)); PGP(16:0/16:0); PG(16:0/16:0); Glycerone phosphate

## Reactions of these enzymes among the pathway's metabolites
1. PA(12:0/15:1(9Z)) + Hydrogen Ion + Cytidine triphosphate => Pyrophosphate + CDP-DG(12:0/15:1(9Z)); enzyme: Phosphatidate cytidylyltransferase (CDS1), Phosphatidate cytidylyltransferase, mitochondrial (TAM41)
2. CDP-DG(12:0/15:1(9Z)) + Glycerol 3-phosphate => PGP(16:0/16:0) + Hydrogen Ion + Cytidine monophosphate; enzyme: CDP-diacylglycerol--glycerol-3-phosphate 3-phosphatidyltransferase (PGS1)
3. PGP(16:0/16:0) + water => phosphate + PG(16:0/16:0); enzyme: Phosphatidylglycerophosphatase GEP4, mitochondrial (GEP4)
4. PG(16:0/16:0) + CDP-DG(16:1(9Z)/25:1(9Z)) => Cytidine monophosphate + Hydrogen Ion + CL(12:0/15:1(9Z)/16:1(9Z)/25:1(9Z)); enzyme: Cardiolipin synthase (CRD1)
5. CL(12:0/15:1(9Z)/16:1(9Z)/25:1(9Z)) => 1-MLCL(0:0/12:0/15:1(9Z)/16:1(9Z)); enzyme: Cld1p (N1P9W4)
6. 2-MLCL(12:0/15:1(9Z)/16:1(9Z)/0:0) => CL(12:0/15:1(9Z)/16:1(9Z)/25:1(9Z)); enzyme: Taz1p (N1NWI7)